Carbon fixation pathways in prokaryotes in an organism or community that the file does not name
Subsystem of model_synecho (BioSystemsUM/biomeneco), a genome-scale metabolic model of an organism or community that the file does not name. It holds 13 reactions and 13 genes.

1. ATP + H2O + Pyruvate <=> Orthophosphate + AMP + Phosphoenolpyruvate + 2 H+ (R00199__cytop), EC 2.7.9.2
   ATP + H2O + Pyruvate <=> Phosphoenolpyruvate + AMP + Orthophosphate + 2 H+  (cytoplasmic)
   Genes: WP_010873895.1
   KEGG R00199

2. H2O + CO2 + Phosphoenolpyruvate + H+ => Orthophosphate + Oxaloacetate (R00345__cytop), EC 4.1.1.31
   Phosphoenolpyruvate + CO2 + H2O + H+ => Orthophosphate + Oxaloacetate  (cytoplasmic)
   Genes: WP_010873013.1
   KEGG R00345

3. ATP + Acetate + CoA => AMP + Diphosphate + Acetyl-CoA (R00235__cytop), EC 6.2.1.1
   Acetate + CoA + ATP => Diphosphate + AMP + Acetyl-CoA  (cytoplasmic)
   Genes: WP_010873726.1
   KEGG R00235

4. Acetyl-CoA + Orthophosphate <=> CoA + Acetyl phosphate (R00230__cytop), EC 2.3.1.8
   Orthophosphate + Acetyl-CoA <=> CoA + H+ + Acetyl phosphate  (cytoplasmic)
   Genes: WP_010872337.1
   KEGG R00230

5. ATP + Acetate <=> ADP + Acetyl phosphate (R00315__cytop), EC 2.7.2.15, 2.7.2.1
   Acetate + ATP <=> ADP + Acetyl phosphate  (cytoplasmic)
   Genes: WP_010871817.1
   KEGG R00315

6. 2 Acetyl-CoA <=> CoA + Acetoacetyl-CoA (R00238__cytop), EC 2.3.1.9, 2.3.1.16
   2 Acetyl-CoA <=> Acetoacetyl-CoA + CoA  (cytoplasmic)
   Genes: WP_223211359.1
   KEGG R00238

7. ATP + Acetyl-CoA + HCO3- => ADP + Orthophosphate + Malonyl-CoA (R00742__cytop), EC 6.4.1.2
   ATP + HCO3- + Acetyl-CoA => ADP + Orthophosphate + Malonyl-CoA + H+  (cytoplasmic)
   Genes: WP_010873525.1
   KEGG R00742

8. Citrate <=> cis-Aconitate + H2O (R01325__cytop), EC 4.2.1.3
   Citrate <=> cis-Aconitate + H2O  (cytoplasmic)
   Genes: WP_010874171.1
   KEGG R01325

9. Isocitrate <=> cis-Aconitate + H2O (R01900__cytop), EC 4.2.1.3
   Isocitrate <=> cis-Aconitate + H2O  (cytoplasmic)
   Genes: WP_010874171.1
   KEGG R01900

10. (S)-Malate <=> Fumarate + H2O (R01082__cytop), EC 4.2.1.2
   (S)-Malate <=> Fumarate + H2O  (cytoplasmic)
   Genes: WP_010873427.1
   KEGG R01082

11. 5-Methyltetrahydrofolate + NAD+ <=> 5,10-Methylenetetrahydrofolate + NADH + H+ (R07168__cytop), EC 1.5.1.20, 1.5.1.54
   5-Methyltetrahydrofolate + NAD+ <=> 5,10-Methylenetetrahydrofolate + NADH + H+  (cytoplasmic)
   Genes: WP_010872353.1
   KEGG R07168

12. ATP + Succinate + CoA <=> ADP + Orthophosphate + Succinyl-CoA (R00405__cytop), EC 6.2.1.5
   Succinate + CoA + ATP <=> Succinyl-CoA + ADP + Orthophosphate  (cytoplasmic)
   Genes: WP_010871573.1 or WP_010873000.1
   KEGG R00405

13. Isocitrate + NADP+ => NADPH + CO2 + 2-Oxoglutarate (R00267__cytop), EC 1.1.1.42
   NADP+ + Isocitrate => NADPH + CO2 + 2-Oxoglutarate  (cytoplasmic)
   Genes: WP_010871465.1
   KEGG R00267

Genes: WP_010873895.1, WP_010873726.1, WP_010874171.1, WP_010872337.1, WP_010873013.1, WP_010873427.1, WP_223211359.1, WP_010871817.1, WP_010873525.1, WP_010872353.1, WP_010871573.1, WP_010873000.1, WP_010871465.1